A KEGG organism pathway
Organism: Methanosarcina mazei S-6 (Prokaryotes > Archaea > Methanobacteriota > Methanosarcina)
Genes are placed on KEGG's reference pathway by orthology. The organism may not use every step.

Reactions
2,3-Dimethyl-5-phytylquinol <=> gamma-Tocopherol (R07502, EC 5.5.1.24). Catalysed by tocopherol cyclase: MSMAS_0787.
2-Methyl-6-phytylquinol <=> delta-Tocopherol (R07503, EC 5.5.1.24). Catalysed by tocopherol cyclase: MSMAS_0787.
6-Geranylgeranyl-2,3-dimethylbenzene-1,4-diol => gamma-Tocotrienol. gamma-Tocotrienol <=> 6-Geranylgeranyl-2,3-dimethylbenzene-1,4-diol (R10624, EC 5.5.1.24). Catalysed by tocopherol cyclase: MSMAS_0787.
6-Geranylgeranyl-2-methylbenzene-1,4-diol => delta-Tocotrienol. delta-Tocotrienol <=> 6-Geranylgeranyl-2-methylbenzene-1,4-diol (R10623, EC 5.5.1.24). Catalysed by tocopherol cyclase: MSMAS_0787.
4-Hydroxy-3-polyprenylbenzoate => 2-Polyprenylphenol. 2-Polyprenylphenol + CO2 <=> 4-Hydroxy-3-polyprenylbenzoate (R04985, EC 4.1.1.98). Catalysed by flavin prenyltransferase: MSMAS_2816.
Phylloquinone => Phylloquinol. Phylloquinone + NADH + H+ <=> Phylloquinol + NAD+ (R03816, EC 1.6.5.2). Catalysed by NAD(P)H dehydrogenase (quinone): MSMAS_3088; NAD(P)H dehydrogenase (quinone): MSMAS_2467.
Menaquinone => Menaquinol. Menaquinone + H+ + NADH <=> Menaquinol + NAD+ (R02964, EC 1.6.5.2). Catalysed by NAD(P)H dehydrogenase (quinone): MSMAS_3088; NAD(P)H dehydrogenase (quinone): MSMAS_2467.

This pathway is Ubiquinone and other terpenoid-quinone biosynthesis - Methanosarcina mazei S-6.
KEGG pathway mmj00130
Class: Metabolism > Metabolism of cofactors and vitamins
